Generated from BioCyc Pathway/Genome Database (bernardnguyen/RetSynth): indolmycin biosynthesis
Organism: an organism or community that the file does not name
8 reactions and 7 genes.

1. S-Adenosyl-L-methionine:indolepyruvate C-methyltransferase (RXN-17530), EC 2.1.1.47
   S-adenosyl-L-methionine + (indol-3-yl)pyruvate → S-adenosyl-L-homocysteine + (R)-3-(indol-3-yl)-2-oxobutanoate + H+  (CCO-CYTOSOL)
   Genes: G-44478

2. RXN-17529, EC 1.1.1.397
   (R)-3-(indol-3-yl)-2-oxobutanoate + NADH + H+ → indolmycenate + NAD+  (CCO-CYTOSOL)
   Genes: G-44479

3. RXN-17531, EC 6.3.2.-
   ATP + indolmycenate + 4,5-dehydro-L-arginine → (2R,4E)-2-amino-5-({[(2S,3R)-2-hydroxy-3-(1H-indol-3-yl)butanamido]methanimidoyl}amino)pent-4-enoate + AMP + diphosphate + H+  (CCO-CYTOSOL)
   Genes: G-44481

4. RXN-17536
   (2R,4E)-2-amino-5-({[(2S,3R)-2-hydroxy-3-(1H-indol-3-yl)butanamido]methanimidoyl}amino)pent-4-enoate + H+ → indolmycin B + ammonium  (CCO-CYTOSOL)

5. RXN-17532, EC 4.3.3.-
   (2R,4E)-2-amino-5-({[(2S,3R)-2-hydroxy-3-(1H-indol-3-yl)butanamido]methanimidoyl}amino)pent-4-enoate → N-demethylindolmycin + (2S)-2-amino-5-iminopentanoate  (CCO-CYTOSOL)
   Genes: G-44482

6. RXN-17534
   S-adenosyl-L-methionine + N-demethylindolmycin → S-adenosyl-L-homocysteine + indolmycin + H+  (CCO-CYTOSOL)
   Genes: G-44480

7. RXN-17533, EC 3.5.99.-
   (2S)-2-amino-5-iminopentanoate + H2O + H+ → L-glutamate-5-semialdehyde + ammonium  (CCO-CYTOSOL)

8. RXN-17535, EC 1.3.1.-
   L-arginine + NAD+ → 4,5-dehydro-L-arginine + NADH + H+  (CCO-CYTOSOL)
   Genes: (G-44482 and G-44485) or (G-44484)

Genes: G-44480, G-44478, G-44479, G-44482, G-44485, G-44484, G-44481